AGORA2 Bacillus cereus IS075: Glyoxylate and dicarboxylate metabolism
Organism: Bacillus cereus IS075
16 reactions and 24 genes.

1. 2-Hydroxy-3-oxoadipate glyoxylate-lyase (carboxylating) (2H3OGL)
   2-Hydroxy-3-oxoadipate + Carbon dioxide <-> 2-Oxoglutarate + glyoxylate + proton  (cytosol)
   Genes: WP_001059236.1 or IAU_RS16675

2. glu-L[c]:ferredoxin oxidoreductase (transaminating) (GLFRDO), EC 1.4.7.1
   Oxidized ferredoxin + 2 L-glutamate <-> 2-Oxoglutarate + Reduced ferredoxin + L-glutamine  (cytosol)
   Genes: 718220.3.1447_5.peg
   MetaNetX MNXR35431

3. Glyoxylate Oxidase (GLXO1)
   glyoxylate + Water + Nicotinamide adenine dinucleotide -> 2 proton + Nicotinamide adenine dinucleotide - reduced + oxalate(2-)  (cytosol)
   Genes: IAU_RS09695 or WP_000116810.1 or WP_000716450.1
   MetaNetX MNXR100304

4. Glyoxylate:NADP+ oxidoreductase (CoA-oxalylating) (GLXOR)
   Coenzyme A + glyoxylate + Nicotinamide adenine dinucleotide phosphate <-> Nicotinamide adenine dinucleotide phosphate - reduced + oxalyl-CoA  (cytosol)
   Genes: WP_001081130.1 or WP_000840658.1

5. Glyoxylate synthase, reversible (GLXS), EC 2.3.3.9
   Coenzyme A + proton + L-malate <-> Acetyl-CoA + glyoxylate + Water  (cytosol)
   Genes: 718220.3.2402_44.peg
   MetaNetX MNXR3388

6. Glycolate dehydrogenase (NAD) (GLYCLTDx), EC 1.1.1.26
   glyoxylate + proton + Nicotinamide adenine dinucleotide - reduced -> glycolate + Nicotinamide adenine dinucleotide  (cytosol)
   Genes: ((IAU_RS09030 or IAU_RS19955) and (IAU_RS19955 or IAU_RS09030)) or (IAU_RS19955 or IAU_RS09030)
   MetaNetX MNXR2759

7. Glycolate oxidase (GLYCTO1), EC 1.1.3.15
   glycolate + O2 -> glyoxylate + Hydrogen peroxide  (cytosol)
   Genes: (WP_000209636.1 or WP_000241461.1) or (IAU_RS25330 and IAU_RS09640)
   Rhea 25314; KEGG R00475; MetaNetX MNXR100338

8. Glycolate Dehydrogenase (NADP) (GLYCLTDy), EC 1.1.1.79
   glyoxylate + proton + Nicotinamide adenine dinucleotide phosphate - reduced -> glycolate + Nicotinamide adenine dinucleotide phosphate  (cytosol)
   Genes: (IAU_RS19955 or IAU_RS09030) and (IAU_RS19955 or IAU_RS09030)
   Rhea 10995; KEGG R00465; MetaNetX MNXR100332

9. Glycolate oxidase (GLYCTO2), EC 1.1.3.15
   glycolate + Ubiquinone-8 -> glyoxylate + Ubiquinol-8  (cytosol)
   Genes: unknown genes and IAU_RS25330
   MetaNetX MNXR55600

10. Glycolate oxidase (GLYCTO3), EC 1.1.3.15
   glycolate + Menaquinone 8 -> glyoxylate + Menaquinol 8  (cytosol)
   Genes: IAU_RS25330 and unknown genes
   MetaNetX MNXR69173

11. Glycolate oxidase (GLYCTO4), EC 1.1.3.15
   2-Demethylmenaquinone 8 + glycolate -> 2-Demethylmenaquinol 8 + glyoxylate  (cytosol)
   Genes: IAU_RS25330 and unknown genes
   MetaNetX MNXR69174

12. (R)-3-Hydroxybutanoyl-CoA:NADP+ oxidoreductase (3HBCOAOX)
   (R)-3-hydroxybutanoyl-CoA(4-) + Nicotinamide adenine dinucleotide phosphate <-> Acetoacetyl-CoA + proton + Nicotinamide adenine dinucleotide phosphate - reduced  (cytosol)
   Genes: (WP_000250412.1 or IAU_RS09540) or (WP_000250412.1 or IAU_RS09540)
   MetaNetX MNXR11014

13. Formate Dehydrogenase (FDH), EC 1.2.1.2
   Formate + Nicotinamide adenine dinucleotide -> Carbon dioxide + Nicotinamide adenine dinucleotide - reduced  (cytosol)
   Genes: (IAU_RS20785 or IAU_RS25935) or (IAU_RS20770 or IAU_RS25930)
   Rhea 15988; KEGG R00519; MetaNetX MNXR99475

14. Phosphoglycolate Phosphatase (PGLYCP), EC 3.1.3.18
   2-phosphonatoglycolate(3-) + Water -> glycolate + hydrogenphosphate  (cytosol)
   Genes: IAU_RS05380 or WP_000288837.1
   MetaNetX MNXR4193

15. tartronate semialdehyde reductase irreversible (TRSAR)
   2-Hydroxy-3-oxopropanoate + proton + Nicotinamide adenine dinucleotide - reduced -> D-glycerate + Nicotinamide adenine dinucleotide  (cytosol)
   Genes: IAU_RS12605 or IAU_RS12605

16. tartronate semialdehyde reductase, NADP (TRSARry), EC 1.1.1.60
   2-Hydroxy-3-oxopropanoate + proton + Nicotinamide adenine dinucleotide phosphate - reduced <-> D-glycerate + Nicotinamide adenine dinucleotide phosphate  (cytosol)
   Genes: IAU_RS12605 or IAU_RS12605
   MetaNetX MNXR6034

Genes: WP_001059236.1, IAU_RS16675, WP_000250412.1, IAU_RS09540, IAU_RS20785, IAU_RS25935, IAU_RS20770, IAU_RS25930, 718220.3.1447_5.peg, IAU_RS09695, WP_000116810.1, WP_000716450.1, WP_001081130.1, WP_000840658.1, 718220.3.2402_44.peg, IAU_RS09030, IAU_RS19955, WP_000209636.1, WP_000241461.1, IAU_RS25330, IAU_RS09640, IAU_RS05380, WP_000288837.1, IAU_RS12605